molybdenum cofactor biosynthesis in an organism or community that the file does not name
Subsystem of bin_022 (David-Lee86/min-com-choc), a genome-scale metabolic model of an organism or community that the file does not name. It holds 3 reactions and 1 gene.

1. ATP:molybdopterin adenylyltransferase
   H+ + molybdopterin + ATP => molybdopterin adenine dinucleotide + diphosphate  (cytosol)

2. Cnx1 (ambiguous)
   molybdopterin adenine dinucleotide + molybdate + H+ => MoO2-molybdopterin cofactor + AMP + H2O  (cytosol)
   Genes: bin_022_contig20_61459_62655_+

3. molybdate transport via ABC system
   ATP [cytosol] + molybdate [extracellular] + H2O [cytosol] => ADP [cytosol] + phosphate [cytosol] + molybdate [cytosol] + H+ [cytosol]